# Cardiolipin Biosynthesis CL(8:0/15:0/15:0/25:0) (SMP0310795)

Organism: Mus musculus
Category: Metabolite Pathway / Metabolic

## Description
Cardiolipin (CL) is an important component of the inner mitochondrial membrane where it constitutes about 20% of the total lipid composition. It is essential for the optimal function of numerous enzymes that are involved in mitochondrial energy metabolism (Wikipedia). Cardiolipin biosynthesis occurs mainly in the mitochondria, but there also exists an alternative synthesis route for CDP-diacylglycerol that takes place in the endoplasmic reticulum. This second route may supplement this pathway. All membrane-localized enzymes are coloured dark green in the image. First, dihydroxyacetone phosphate (or glycerone phosphate) from glycolysis is used by the cytosolic enzyme glycerol-3-phosphate dehydrogenase [NAD(+)] to synthesize sn-glycerol 3-phosphate. Second, the mitochondrial outer membrane enzyme glycerol-3-phosphate acyltransferase esterifies an acyl-group to the sn-1 position of sn-glycerol 3-phosphate to form 1-acyl-sn-glycerol 3-phosphate (lysophosphatidic acid or LPA). Third, the enzyme 1-acyl-sn-glycerol-3-phosphate acyltransferase converts LPA into phosphatidic acid (PA or 1,2-diacyl-sn-glycerol 3-phosphate) by esterifying an acyl-group to the sn-2 position of the glycerol backbone. PA is then transferred to the inner mitochondrial membrane to continue cardiolipin synthesis. Fourth, magnesium-dependent phosphatidate cytidylyltransferase catalyzes the conversion of PA into CDP-diacylglycerol. Fifth, CDP-diacylglycerol--glycerol-3-phosphate 3-phosphatidyltransferase synthesizes phosphatidylglycerophosphate (PGP). Sixth, phosphatidylglycerophosphatase and protein-tyrosine phosphatase dephosphorylates PGP to form phosphatidylglycerol (PG). Last, cardiolipin synthase catalyzes the synthesis of cardiolipin by transferring a phosphatidyl group from a second CDP-diacylglycerol to PG. It requires a divalent metal cation cofactor.

## Proteins
Glycerol-3-phosphate dehydrogenase [NAD(+)], cytoplasmic (Gpd1, P13707); Glycerol-3-phosphate dehydrogenase [NAD(+)], cytoplasmic (Gpd1, Q5DTS5); 1-Acyl-sn-glycerol-3-phosphate acyltransferase epsilon (Agpat5, Q9D1E8); 1-acyl-sn-glycerol-3-phosphate acyltransferase epsilon (Agpat5, Q8CGN6); Phosphatidate cytidylyltransferase 2 (Cds2, Q99L43); Phosphatidate cytidylyltransferase 2 (Cds2, Q6NSU1); CDP-diacylglycerol--glycerol-3-phosphate 3-phosphatidyltransferase, mitochondrial (Pgs1, Q8BHF7); CDP-diacylglycerol--glycerol-3-phosphate 3-phosphatidyltransferase, mitochondrial (Pgs1, Q8R4R7); Phosphatidylglycerophosphatase and protein-tyrosine phosphatase 1 (Ptpmt1, Q66GT5); Phosphatidylglycerophosphatase and protein-tyrosine phosphatase 1 (Ptpmt1, Q9D622); Glycerol-3-phosphate acyltransferase; Cardiolipin synthase

## Genes in the diagram
Gpam, Crls1

## Metabolites
CDP-DG(15:0/25:0); Coenzyme A; Cytidine monophosphate; Cytidine triphosphate; Dihydroxyacetone phosphate; Glycerol 3-phosphate; Hydrogen Ion; LysoPA(8:0/0:0); NAD; NADH; Octanoyl-CoA; PA(8:0/15:0); Pentadecanoyl-CoA; PG(16:0/16:0); Phosphate; Pyrophosphate; Water

## Reactions among these elements
1. Dihydroxyacetone phosphate + NADH => Glycerol 3-phosphate + NAD; catalysed by Glycerol-3-phosphate dehydrogenase [NAD(+)], cytoplasmic (Gpd1)
2. Octanoyl-CoA + Glycerol 3-phosphate => Coenzyme A + LysoPA(8:0/0:0); catalysed by Glycerol-3-phosphate acyltransferase (Gpam)
3. LysoPA(8:0/0:0) + Pentadecanoyl-CoA => Coenzyme A + PA(8:0/15:0); catalysed by 1-Acyl-sn-glycerol-3-phosphate acyltransferase epsilon

## References
PMID 3027100, PMID 3755721, PMID 3015943, PMID 1721057, PMID 16682971, PMID 16141072